1630135.4 (emmamglass/ProbioticsAndWomensHealth): Arginine and proline metabolism
Organism: Dermabacter vaginalis
22 reactions and 20 genes.
The model file names no subsystems; reactions are grouped by the subsystem or pathway that their identifiers have in BiGG, VMH, KEGG or MetaCyc, so a group may be only a fragment of its pathway.
The model names genes by KEGG entries, such as dva:DAD186_02340. These are probably homologs, not this organism's own genes.

- 4-Guanidinobutanamide + H2O → 4-Guanidinobutanoate + NH3 in the cytosol. 4-Guanidinobutanamide amidohydrolase (EC 3.5.1.4), encoded by dva:DAD186_02340 or lagg:B0E33_10030 or vei:Veis_0353.
- (2S,4R)-2-amino-4-hydroxypentanedioate + 2-Oxoglutarate ⇌ (2R)-2-hydroxy-4-oxopentanedioate + L-Glutamate in the cytosol. L-erythro-4-Hydroxyglutamate:2-oxoglutarate aminotransferase (EC 2.6.1.1, 2.6.1.23), encoded by dva:DAD186_04960.
- L-Glutamate + ATP ⇌ L-Glutamyl 5-phosphate + ADP in the cytosol. ATP-L-glutamate 5-phosphotransferase (EC 2.7.2.11), encoded by djj:COP05_04705.
- Acetyl-CoA + L-Glutamate → N-Acetyl-L-glutamate + CoA + H+ in the cytosol. Amino-Acid N-Acetyltransferase (EC 2.3.1.1), encoded by pos:DT070_16340 or bri:FDF13_09075.
- N4-Acetylaminobutanal + H2O + NAD ⇌ 4-Acetamidobutanoate + NADH + 2 H+ in the cytosol. N4-Acetylaminobutanal:NAD+ oxidoreductase (EC 1.2.1.3), encoded by cste:H3L98_00110.
- 4-Aminobutanal + H2O + NADP ⇌ GABA + NADPH + 2 H+ in the cytosol. 4-Aminobutyraldehyde:NAD+ oxidoreductase (EC 1.2.1.3), encoded by cste:H3L98_00110.
- H2O + NAD + 4-Aminobutanal ⇌ NADH + 2 H+ + GABA in the cytosol. 1-pyrroline dehydrogenase (EC 1.2.1.-, 1.2.1.19, 1.2.1.3), encoded by cste:H3L98_00110.
- Allophanate + H2O + 3 H+ → 2 CO2 + 2 NH3 in the cytosol. Urea-1-carboxylate amidohydrolase (EC 3.5.1.54), encoded by ndp:E2C04_14660.
- Creatinine + H2O ⇌ Creatine in the cytosol. Creatinine amidohydrolase (EC 3.5.2.10), encoded by dva:DAD186_08140.
- trans-4-Hydroxy-L-proline + NAD ⇌ 3-Hydroxy-L-1-pyrroline-5-carboxylate + NADH + 2 H+ in the cytosol. HPROa (EC 1.5.1.2), encoded by dva:DAD186_04560.
- NADP + trans-4-Hydroxy-L-proline ⇌ NADPH + 2 H+ + 3-Hydroxy-L-1-pyrroline-5-carboxylate in the cytosol. L-hydroxyproline dehydrogenase (NADP) (EC 1.5.1.2), encoded by dva:DAD186_04560.
- N-Acetyl-L-citrulline + H2O ⇌ Acetate + Citrulline in the cytosol. N-acetyl-L-citrulline amidohydrolase (EC 3.5.1.16), encoded by dva:DAD186_01310.
- N-Acetylornithine + H2O ⇌ Acetate + Ornithine in the cytosol. 2-N-acetyl-L-ornithine amidohydrolase (EC 3.5.1.14, 3.5.1.16), encoded by dva:DAD186_01310.
- Ornithine + H+ → CO2 + Putrescine in the cytosol. Ornithine Decarboxylase (EC 4.1.1.17), encoded by dva:DAD186_03810 or dva:DAD186_03840.
- Acetyl-CoA + Putrescine → N-Acetylputrescine + CoA + H+ in the cytosol. Acetyl-Coa:Putrescine N-Acetyltransferase (EC 2.3.1.57), encoded by ddd:Dda3937_01793 or pnu:Pnuc_1664.
- Ornithine → L-Proline + NH3 in the cytosol. L-Ornithine Ammonia-Lyase (Cyclizing; L-Proline-Forming) (EC 4.3.1.12), encoded by car:cauri_1343.
- L-Proline → D-Proline in the cytosol. Proline Racemase (EC 5.1.1.4), encoded by hdi:HDIA_0807.
- NAD + L-Proline ⇌ 1-Pyrroline-2-carboxylate + NADH + H+ in the cytosol. L-proline:NAD+ 2-oxidoreductase (EC 1.5.1.1), encoded by aaq:AOC05_16100.
- NADP + L-Proline ⇌ NADPH + H+ + 1-Pyrroline-2-carboxylate in the cytosol. L-proline:NADP+ 2-oxidoreductase (EC 1.5.1.1, 1.5.1.21), encoded by aaq:AOC05_16100.
- NADP + L-Proline ⇌ 1-Pyrroline-5-carboxylate + NADPH + 2 H+ in the cytosol. 1-pyrroline-5-carboxylate reductase (EC 1.5.1.2), encoded by dva:DAD186_04560.
- NAD + L-Proline ⇌ NADH + 2 H+ + 1-Pyrroline-5-carboxylate in the cytosol. 1-pyrroline-5-carboxylate reductase (EC 1.5.1.2), encoded by dva:DAD186_04560.
- H2O + H+ + Creatinine ⇌ N-Methylhydantoin + NH3 in the cytosol. Creatinine iminohydrolase (EC 3.5.4.1, 3.5.4.21), encoded by dva:DAD186_00670.

Genes: djj:COP05_04705, dva:DAD186_02340, lagg:B0E33_10030, vei:Veis_0353, dva:DAD186_04960, hdi:HDIA_0807, ddd:Dda3937_01793, pnu:Pnuc_1664, cste:H3L98_00110, ndp:E2C04_14660, dva:DAD186_08140, aaq:AOC05_16100, dva:DAD186_03810, dva:DAD186_03840, pos:DT070_16340, bri:FDF13_09075, dva:DAD186_04560, car:cauri_1343, dva:DAD186_01310, dva:DAD186_00670